One subsystem of Path2Models BMID000000141034, a genome-scale metabolic model of Desulfitobacterium hafniense (strain DCB-2 / DSM 10664): 19 reactions and 23 genes.
The model assigns no subsystems; reactions are grouped by the KEGG pathway of their KEGG reaction, so a group may be only a fragment of its pathway. Arrows are two-way because the pipeline did not curate directions.

- fumarate(2-) <=> maleate(2-) in the intracellular. Maleate cis-trans-isomerase (EC 5.2.1.1), encoded by Dhaf_0302. KEGG R01087.
- H(+) + hydrogen peroxide + Iminoaspartate <=> dioxygen + L-aspartate(1-) in the intracellular. L-aspartate:oxygen oxidoreductase (EC 1.4.3.16), encoded by Dhaf_0157 or MetaCyc_GCV8_162_MONOMER. KEGG R00481.
- H(+) + H(+) + Iminoaspartate + NADPH <=> L-aspartate(1-) + NADP(+) in the intracellular. L-aspartate:NADP+ oxidoreductase (deaminating) (EC 1.4.1.21), encoded by Dhaf_0157. KEGG R07407.
- H(+) + H(+) + NADH(2-) + Iminoaspartate <=> L-aspartate(1-) + NAD(+) in the intracellular. L-aspartate:NAD+ oxidoreductase (deaminating) (EC 1.4.1.21), encoded by Dhaf_0157. KEGG R07410.
- H(+) + diphosphate(3-) + AMP + NAD(+) <=> NH4(+) + ATP + deamido-NAD(2-) in the intracellular. deamido-NAD+:ammonia ligase (AMP-forming) (EC 6.3.1.5, 6.3.5.1), encoded by Dhaf_0798 or MetaCyc_GCV8_821_MONOMER. KEGG R00189.
- H(+) + nicotinate beta-D-ribonucleotide + ATP <=> diphosphate(3-) + deamido-NAD(2-) in the intracellular. ATP:nicotinamide-nucleotide adenylyltransferase (EC 2.7.7.1, 2.7.7.18), encoded by Dhaf_4332 or MetaCyc_GCV8_4413_MONOMER. KEGG R03005.
- H2O + ATP + deamido-NAD(2-) + L-glutamine zwitterion <=> H(+) + diphosphate(3-) + AMP + NAD(+) + L-glutamate in the intracellular. Deamido-NAD+:L-glutamine amido-ligase (AMP-forming) (EC 6.3.1.5, 6.3.5.1), encoded by Dhaf_0798 or MetaCyc_GCV8_821_MONOMER. KEGG R00257.
- H(+) + ATP + beta-nicotinamide D-ribonucleotide <=> diphosphate(3-) + NAD(+) in the intracellular. ATP:nicotinamide-nucleotide adenylyltransferase (EC 2.7.7.1, 2.7.7.18), encoded by Dhaf_4332. KEGG R00137.
- H(+) + NADP(+) + ADP <=> ATP + NAD(+) in the intracellular. ATP:NAD+ 2'-phosphotransferase (EC 2.7.1.23), encoded by Dhaf_3486 or MetaCyc_GCV8_3560_MONOMER. KEGG R00104.
- NADPH + NAD(+) <=> NADH(2-) + NADP(+) in the intracellular. NADPH:NAD+ oxidoreductase (EC 1.6.1.1, 1.6.1.2), encoded by Dhaf_3486. KEGG R00112.
- H2O + NADP(+) <=> NAD(+) + phosphate in the intracellular. NADP+ 2'-phosphohydrolase (EC 3.1.3.-), no gene assigned. KEGG R00118.
- H2O + NAD(+) <=> 2 H(+) + AMP + beta-nicotinamide D-ribonucleotide in the intracellular. NAD+ phosphohydrolase (EC 3.6.1.22, 3.6.1.9, 6.5.1.2), encoded by MetaCyc_GCV8_640_MONOMER or MetaCyc_GCV8_648_MONOMER or MetaCyc_GCV8_4702_MONOMER or MetaCyc_GCV8_4953_MONOMER or MetaCyc_GCV8_4996_MONOMER. KEGG R00103.
- H2O + beta-nicotinamide D-ribonucleotide <=> beta-nicotinamide D-riboside + phosphate in the intracellular. Nicotinamide ribonucleotide phosphohydrolase (EC 3.1.3.5), encoded by Dhaf_2978 or MetaCyc_GCV8_3043_MONOMER. KEGG R02323.
- H(+) + nicotinamide + alpha-D-ribose 1-phosphate(2-) <=> beta-nicotinamide D-riboside + phosphate in the intracellular. N-Ribosylnicotinamide:orthophosphate ribosyltransferase (EC 2.4.2.1), encoded by Dhaf_3448. KEGG R02294.
- 2 H(+) + 5-phosphoribosyl diphosphate + quinolinate(2-) <=> diphosphate(3-) + CO(2) + nicotinate beta-D-ribonucleotide in the intracellular. Nicotinate-nucleotide:pyrophosphate phosphoribosyltransferase (carboxylating) (EC 2.4.2.19), encoded by Dhaf_0158 or MetaCyc_GCV8_163_MONOMER. KEGG R03348.
- nicotinate beta-D-ribonucleotide + H2O <=> beta-D-ribosylnicotinate + phosphate in the intracellular. Nicotinate D-ribonucleotide phosphohydrolase (EC 3.1.3.5), encoded by Dhaf_2978. KEGG R03346.
- H(+) + nicotinate + alpha-D-ribose 1-phosphate(2-) <=> beta-D-ribosylnicotinate + phosphate in the intracellular. Nicotinate D-ribonucleoside:orthophosphate ribosyltransferase (EC 2.4.2.1), encoded by Dhaf_3448. KEGG R02295.
- H(+) + nicotinate + 5-phosphoribosyl diphosphate <=> diphosphate(3-) + nicotinate beta-D-ribonucleotide in the intracellular. Nicotinate D-ribonucleotide:diphosphate phosphoribosyltransferase (EC 2.4.2.11), encoded by Dhaf_0797 or MetaCyc_GCV8_820_MONOMER. KEGG R01724.
- Iminoaspartate + glycerone phosphate <=> 2 H2O + quinolinate(2-) + phosphate in the intracellular. glycerone phosphate:iminosuccinate alkyltransferase (cyclizing) (EC 2.5.1.72), encoded by Dhaf_0917 or MetaCyc_GCV8_942_MONOMER. KEGG R04292.

Genes: Dhaf_0302, Dhaf_0157, MetaCyc_GCV8_162_MONOMER, Dhaf_0917, MetaCyc_GCV8_942_MONOMER, Dhaf_0158, MetaCyc_GCV8_163_MONOMER, Dhaf_2978, Dhaf_3448, Dhaf_4332, MetaCyc_GCV8_4413_MONOMER, Dhaf_0798, MetaCyc_GCV8_821_MONOMER, Dhaf_0797, MetaCyc_GCV8_820_MONOMER, MetaCyc_GCV8_3043_MONOMER, Dhaf_3486, MetaCyc_GCV8_3560_MONOMER, MetaCyc_GCV8_640_MONOMER, MetaCyc_GCV8_648_MONOMER, MetaCyc_GCV8_4702_MONOMER, MetaCyc_GCV8_4953_MONOMER, MetaCyc_GCV8_4996_MONOMER

Subsystem: Nicotinate and nicotinamide metabolism